A KEGG organism pathway
Organism: Erythrobacter sp. BLCC-B19 (Prokaryotes > Bacteria > Alphaproteobacteria > Erythrobacter)
The steps and any description are KEGG's general ones. This genome's genes are matched to them by orthology.
Only part of this genome's gene assignments is listed here.

Reaction sequence 1
1. IMP => Xanthosine 5'-phosphate. IMP + NAD+ + H2O <=> Xanthosine 5'-phosphate + NADH + H+ (R01130, EC 1.1.1.205). Catalysed by IMP dehydrogenase: guaB (PS060_13095).
2. Xanthosine 5'-phosphate => GMP. ATP + Xanthosine 5'-phosphate + Ammonia <=> AMP + Diphosphate + GMP (R01230, EC 6.3.5.2). Catalysed by GMP synthase (glutamine-hydrolysing): guaA (PS060_06980). Alternatively: ATP + Xanthosine 5'-phosphate + L-Glutamine + H2O <=> AMP + Diphosphate + GMP + L-Glutamate (R01231, EC 6.3.5.2). Catalysed by GMP synthase (glutamine-hydrolysing): guaA.
3. GMP <=> GDP. ATP + GMP <=> ADP + GDP (R00332, EC 2.7.4.8). Catalysed by guanylate kinase: gmk (PS060_09150).
4. GDP <=> GTP. ATP + GDP <=> ADP + GTP (R00330, EC 2.7.4.6). Catalysed by nucleoside-diphosphate kinase: ndk (PS060_16730).

Reaction sequence 2 (genes listed for only part of it)
1. UDP <=> dUDP. Reaction R02018.
2. dUDP <=> dUTP. ATP + dUDP <=> ADP + dUTP (R02331, EC 2.7.4.6). Catalysed by nucleoside-diphosphate kinase: ndk.
3. dUTP => dUMP. dUTP + H2O <=> dUMP + Diphosphate (R02100, EC 3.6.1.23). Catalysed by dUTP diphosphatase: dut (PS060_02815).
4. dUMP => dTMP. dUMP + 5,10-Methylenetetrahydrofolate <=> Dihydrofolate + dTMP (R02101, EC 2.1.1.45). Catalysed by thymidylate synthase: thyA (PS060_14870).
5. dTMP => dTDP. ATP + dTMP <=> ADP + dTDP (R02094, EC 2.7.4.9). Catalysed by dTMP kinase: tmk (PS060_14100).
6. dTDP <=> dTTP. ATP + dTDP <=> ADP + dTTP (R02093, EC 2.7.4.6). Catalysed by nucleoside-diphosphate kinase: ndk.

Reaction sequence 3 (genes listed for only part of it)
1. IMP => N6-(1,2-Dicarboxyethyl)-AMP. Reaction R01135.
2. N6-(1,2-Dicarboxyethyl)-AMP => AMP. N6-(1,2-Dicarboxyethyl)-AMP <=> Fumarate + AMP (R01083, EC 4.3.2.2). Catalysed by adenylosuccinate lyase: purB (PS060_12580).
3. AMP <=> ADP. Reaction R00127 or R00333.
4. ADP <=> ATP. ATP + NDP <=> ADP + Nucleoside triphosphate (R00331, EC 2.7.4.6). Catalysed by nucleoside-diphosphate kinase: ndk.

Reaction sequence 4 (genes listed for only part of it)
1. ADP => dADP. Reaction R02017.
2. dADP <=> dATP. ATP + dADP <=> ADP + dATP (R01137, EC 2.7.4.6). Catalysed by nucleoside-diphosphate kinase: ndk.
3. New starting compound: GDP => dGDP. Reaction R02019.
4. dGDP <=> dGTP. ATP + dGDP <=> ADP + dGTP (R01857, EC 2.7.4.6). Catalysed by nucleoside-diphosphate kinase: ndk.
5. New starting compound: CDP => dCDP. Reaction R02024.
6. dCDP <=> dCTP. ATP + dCDP <=> ADP + dCTP (R02326, EC 2.7.4.6). Catalysed by nucleoside-diphosphate kinase: ndk.
7. New starting compound: UDP <=> dUDP. Reaction R02018.
8. dUDP <=> dUTP. Reaction R02331 (ndk), as in step 2 of reaction sequence 2.

Reaction sequence 5 (genes listed for only part of it)
1. AMP => IMP. Reaction R00181.
2. IMP => Inosine. IMP + H2O <=> Inosine + Orthophosphate (R01126, EC 3.1.3.5). Catalysed by 5'/3'-nucleotidase: surE (PS060_02305).
3. From the substrate of step 1: AMP => Adenosine. AMP + H2O <=> Adenosine + Orthophosphate (R00183, EC 3.1.3.5). Catalysed by 5'/3'-nucleotidase: surE.
4. Adenosine => Inosine. Adenosine + H2O <=> Inosine + Ammonia (R01560, EC 3.5.4.4). Catalysed by purine-nucleoside/S-methyl-5'-thioadenosine phosphorylase / adenosine deaminase: pgeF (PS060_04525).
5. Inosine <=> Hypoxanthine. Inosine + Orthophosphate <=> Hypoxanthine + alpha-D-Ribose 1-phosphate (R01863, EC 2.4.2.1). Catalysed by purine-nucleoside/S-methyl-5'-thioadenosine phosphorylase / adenosine deaminase: pgeF.
6. Hypoxanthine => Xanthine. Reaction R01768 or R01769.
7. Xanthine => Urate. Reaction R02103 or R02107.

Reaction sequence 6 (genes listed for only part of it)
1. UMP <=> UDP. ATP + UMP <=> ADP + UDP (R00158, EC 2.7.4.22). Catalysed by uridylate kinase: pyrH (PS060_16090).
2. UDP <=> UTP. ATP + UDP <=> ADP + UTP (R00156, EC 2.7.4.6). Catalysed by nucleoside-diphosphate kinase: ndk.
3. UTP => CTP. Reaction R00571 or R00573.
4. CTP <=> CDP. ATP + CDP <=> ADP + CTP (R00570, EC 2.7.4.6). Catalysed by nucleoside-diphosphate kinase: ndk.

Reaction sequence 7 (genes listed for only part of it)
1. GMP => Guanosine. GMP + H2O <=> Guanosine + Orthophosphate (R01227, EC 3.1.3.5). Catalysed by 5'/3'-nucleotidase: surE.
2. Guanosine <=> Guanine. Guanosine + Orthophosphate <=> Guanine + alpha-D-Ribose 1-phosphate (R02147, EC 2.4.2.1). Catalysed by purine-nucleoside/S-methyl-5'-thioadenosine phosphorylase / adenosine deaminase: pgeF.
3. Guanine => Xanthine. Reaction R01676.
4. Xanthine => Urate. Reaction R02103 or R02107.

Further reactions
- AMP => Adenine. AMP + H2O <=> Adenine + D-Ribose 5-phosphate (R00182, EC 3.2.2.4). Catalysed by AMP nucleosidase: PS060_12805.
- dGMP => Deoxyguanosine. dGMP + H2O <=> Deoxyguanosine + Orthophosphate (R01968, EC 3.1.3.5). Catalysed by 5'/3'-nucleotidase: surE.
- dGMP <=> dGDP. ATP + dGMP <=> ADP + dGDP (R02090, EC 2.7.4.8). Catalysed by guanylate kinase: gmk.
- UMP => Uridine. UMP + H2O <=> Uridine + Orthophosphate (R00963, EC 3.1.3.5). Catalysed by 5'/3'-nucleotidase: surE.
- CMP => Cytidine. CMP + H2O <=> Cytidine + Orthophosphate (R00511, EC 3.1.3.5). Catalysed by 5'/3'-nucleotidase: surE.
- dUMP => dUDP. ATP + dUMP <=> ADP + dUDP (R02098, EC 2.7.4.9). Catalysed by dTMP kinase: tmk.
- dUMP => Deoxyuridine. dUMP + H2O <=> Deoxyuridine + Orthophosphate (R02102, EC 3.1.3.5). Catalysed by 5'/3'-nucleotidase: surE.
- dCMP => Deoxycytidine. dCMP + H2O <=> Deoxycytidine + Orthophosphate (R01664, EC 3.1.3.5). Catalysed by 5'/3'-nucleotidase: surE.
- dCTP => dUTP. dCTP + H2O <=> dUTP + Ammonia (R02325, EC 3.5.4.13). Catalysed by dCTP deaminase: dcd (PS060_07280).
- dTMP => Thymidine. dTMP + H2O <=> Thymidine + Orthophosphate (R01569, EC 3.1.3.5). Catalysed by 5'/3'-nucleotidase: surE.
- dTTP => dTMP. dTTP + H2O <=> dTMP + Diphosphate (R11323, EC 3.6.1.9). Catalysed by nucleoside triphosphate diphosphatase: mazG (PS060_14130).
- Adenosine <=> Adenine. Adenosine + Orthophosphate <=> Adenine + alpha-D-Ribose 1-phosphate (R01561, EC 2.4.2.1). Catalysed by purine-nucleoside/S-methyl-5'-thioadenosine phosphorylase / adenosine deaminase: pgeF.
- Xanthosine 5'-phosphate => Xanthosine. Xanthosine 5'-phosphate + H2O <=> Xanthosine + Orthophosphate (R02719, EC 3.1.3.5). Catalysed by 5'/3'-nucleotidase: surE.
- ATP => AMP. ATP + H2O <=> AMP + Diphosphate (R00087, EC 3.6.1.9). Catalysed by nucleoside triphosphate diphosphatase: mazG.
- GTP => GMP. GTP + H2O <=> GMP + Diphosphate (R00426, EC 3.6.1.9). Catalysed by nucleoside triphosphate diphosphatase: mazG.
- UTP => UMP. UTP + H2O <=> UMP + Diphosphate (R00662, EC 3.6.1.9). Catalysed by nucleoside triphosphate diphosphatase: mazG.
- CTP => CMP. CTP + H2O <=> CMP + Diphosphate (R00515, EC 3.6.1.9). Catalysed by nucleoside triphosphate diphosphatase: mazG.
- XTP => Xanthosine 5'-phosphate. XTP + H2O <=> Xanthosine 5'-phosphate + Diphosphate (R02720, EC 3.6.1.66). Catalysed by XTP/dITP diphosphohydrolase: rdgB (PS060_13950).
- dIDP <=> dITP. ATP + dIDP <=> ADP + dITP (R03530, EC 2.7.4.6). Catalysed by nucleoside-diphosphate kinase: ndk.
- dITP => 2'-Deoxyinosine 5'-phosphate. dITP + H2O <=> 2'-Deoxyinosine 5'-phosphate + Diphosphate (R03531, EC 3.6.1.66). Catalysed by XTP/dITP diphosphohydrolase: rdgB.
- 2'-Deoxyinosine 5'-phosphate => Deoxyinosine. 2'-Deoxyinosine 5'-phosphate + H2O <=> Deoxyinosine + Orthophosphate (R12958, EC 3.1.3.5). Catalysed by 5'/3'-nucleotidase: surE.
- IDP <=> ITP. ATP + IDP <=> ADP + ITP (R00722, EC 2.7.4.6). Catalysed by nucleoside-diphosphate kinase: ndk.
- dAMP => Deoxyadenosine. dAMP + H2O <=> Deoxyadenosine + Orthophosphate (R02088, EC 3.1.3.5). Catalysed by 5'/3'-nucleotidase: surE.

This pathway is Nucleotide metabolism - Erythrobacter sp. BLCC-B19.
KEGG pathway erq01232
Class: Pathway map

Modules complete in this genome
- Adenine ribonucleotide biosynthesis, IMP => ADP,ATP (M00049)
- Guanine ribonucleotide biosynthesis, IMP => GDP,GTP (M00050)
- Pyrimidine deoxyribonucleotide biosynthesis, UDP => dTTP (M00938)
